One subsystem of filtered-Reactions.tbl (DriesClose/Validation-PaRMMoSaHN), a genome-scale metabolic model of an organism or community that the file does not name: 3 reactions and 3 genes.

1. ATP:L-homoserine O-phosphotransferase, EC 2.7.1.39
   ATP + L-Homoserine -> H+ + ADP + O-Phospho-L-homoserine  (cytosol)
   Genes: EGBHEG_20170

2. O-phospho-L-homoserine phosphate-lyase (adding water;L-threonine-forming), EC 4.2.3.1
   H2O + O-Phospho-L-homoserine <-> Phosphate + L-Threonine  (cytosol)
   Genes: EGBHEG_20165 or EGBHEG_23945

3. O-Phospho-4-hydroxy-L-threonine phospho-lyase (adding water), EC 4.2.3.1
   H2O + 4-(Phosphonooxy)-threonine <-> Phosphate + 4-Hydroxy-L-threonine  (cytosol)
   Genes: EGBHEG_20165 or EGBHEG_23945

Subsystem: L-threonine biosynthesis